SRR9274745.asm1 (Gibbons-Lab/2021_microbiome_course_data): Reactions with no subsystem
Organism: an organism or community that the file does not name
47 reactions and 28 genes.

1. Aryl alcohol dehydrogenase
   NADH + Phenylacetaldehyde <-> NAD+ + Phenylethyl alcohol  (cytosol)

2. Phosphomethylpyrimidine synthase
   5-amino-1-(5-phospho-D-ribosyl)imidazole + S-Adenosyl-L-methionine -> 4-Amino-2-methyl-5-phosphomethylpyrimidine + Carbon monoxide + 5'-Deoxyadenosine + Formate + H+ + L-Methionine  (cytosol)
   Genes: k141_7_16

3. 4-amino-5-hydroxymethyl-2-methylpyrimidine 5-phosphotransferase (ATP)
   4-Amino-2-methyl-5-phosphomethylpyrimidine + ATP -> 2-Methyl-4-amino-5-hydroxymethylpyrimidine diphosphate + ADP + H+  (cytosol)

4. Biomass reaction
   0.000223 10-Formyltetrahydrofolate + 0.513689 L-Alanine + 0.000223 S-Adenosyl-L-methionine + 0.295792 L-Arginine + 0.241055 L-Asparagine + 0.241055 L-Aspartate + 54.1248 ATP + 0.005205 Calcium + 0.005205 Chloride + 0.000576 CoA + 0.0001 Co2+ + 0.133508 CTP + 0.000709 Copper + 0.09158 L-Cysteine + 0.026166 DATP + 0.027017 DCTP + 0.027017 DGTP + 0.026166 DTTP + 0.000223 FAD + 0.006715 Fe2+ + 0.007808 Iron (Fe3+) + 0.26316 L-Glutamine + 0.26316 L-Glutamate + 0.612638 Glycine + 0.215096 GTP + 48.6015 H2O + 0.094738 L-Histidine + 0.290529 L-Isoleucine + 0.195193 Potassium + 0.450531 L-Leucine + 0.343161 L-Lysine + 0.153686 L-Methionine + 0.008675 Magnesium + 0.000223 5,10-Methylenetetrahydrofolate + 0.000691 Manganese + 0.0001 Menaquinol 8 + 0.001831 NAD+ + 0.000447 NADP+ + 0.185265 L-Phenylalanine + 0.221055 L-Proline + 0.000223 Pyridoxal 5'-phosphate + 0.000223 Riboflavin C17H20N4O6 + 0.215792 L-Serine + 0.004338 Sulfate + 0.000223 5,6,7,8-Tetrahydrofolate + 0.000223 Thiamine diphosphate + 0.253687 L-Threonine + 0.056843 L-Tryptophan + 0.137896 L-Tyrosine + 0.1 Undecaprenyl-diphospho-N-acetylmuramoyl-(N-acetylglucosamine)-L-ala-D-glu-meso-2,6-diaminopimeloyl-D-ala-D-ala + 0.144104 UTP + 0.423162 L-Valine + 0.000341 Zinc -> 53.95 ADP + 53.95 H+ + 53.9457 Phosphate + 0.773903 Diphosphate  (cytosol)

5. Phosphoribosylaminoimidazole carboxylase
   5-amino-1-(5-phospho-D-ribosyl)imidazole + ATP + CO2 + H2O -> 5-Carboxyamino-1-(5-phospho-D-ribosyl)imidazole + ADP + 2 H+ + Phosphate  (cytosol)
   Genes: k141_66_136

6. Phosphoribosylaminoimidazole carboxymutase
   5-Carboxyamino-1-(5-phospho-D-ribosyl)imidazole -> 5-amino-1-(5-phospho-D-ribosyl)imidazole-4-carboxylate  (cytosol)
   Genes: k141_66_137

7. Alcohol dehydrogenase  forward rxn  ethanol   acetaldehyde
   Ethanol + Pyrroloquinoline-quinone -> Acetaldehyde + Reduced pyrroloquinoline-quinone  (periplasm)

8. Anthranilate synthase (NH3)
   Chorismate + Ammonia -> Anthranilate + H2O + Pyruvate  (cytosol)
   Genes: k141_28_20 and k141_3_15

9. Pyruvate acetaldehydetransferase (decarboxylating)
   2 H+ + Pyruvate + Thiamine diphosphate -> 2-(alpha-Hydroxyethyl)thiamine diphosphate + CO2  (cytosol)
   Genes: k141_58_131 and k141_58_132

10. 2-aceto-2-hydroxybutanoate synthase
   2-(alpha-Hydroxyethyl)thiamine diphosphate + 2-Oxobutanoate -> (S)-2-Aceto-2-hydroxybutanoate + H+ + Thiamine diphosphate  (cytosol)
   Genes: k141_58_131 and k141_58_132

11. PDC
   2-(alpha-Hydroxyethyl)thiamine diphosphate <-> Acetaldehyde + Thiamine diphosphate  (cytosol)

12. Acetolactate synthase
   2-(alpha-Hydroxyethyl)thiamine diphosphate + Pyruvate -> (S)-2-Acetolactate + H+ + Thiamine diphosphate  (cytosol)
   Genes: k141_58_131 and k141_58_132

13. L-asparaginase
   L-Asparagine + H2O -> L-Aspartate + H+ + Ammonia  (cytosol)
   Genes: k141_66_149

14. L-aspartate oxidase (deaminating; oxaloacetate)
   L-Aspartate + H2O + O2 -> Hydrogen peroxide + H+ + Ammonia + Oxaloacetate  (cytosol)
   Genes: k141_41_69

15. Creatinine amidohydrolase, EC 3.5.2.10
   Creatinine + H2O -> Creatine cytosol  (cytosol)
   Genes: k141_33_23

16. CTP synthase (NH3)
   ATP + Ammonia + UTP -> ADP + CTP + H+ + Phosphate  (cytosol)
   Genes: k141_47_30

17. Cysteine lyase (nadph)
   L-Cysteine + H+ + NADPH -> L-Alanine + Hydrogen sulfide + NADP+  (cytosol)
   Genes: k141_47_35

18. FGFT
   N2-Formyl-N1-(5-phospho-D-ribosyl)glycinamide + 2 H+ + 5,6,7,8-Tetrahydrofolate -> N1-(5-Phospho-D-ribosyl)glycinamide + H2O + 5,10-Methenyltetrahydrofolate  (cytosol)
   Genes: k141_66_110

19. Flavodoxin reductase (NADPH), EC 1.19.1.1
   Flavodoxin (oxidized) - obsolete + H+ + NADPH -> Flavodoxin (reduced) - obsolete + NADP+  (cytosol)

20. Aldose 1 epimerase
   D-Galactose <-> Alpha D galactose  (cytosol)

21. Galactokinase
   Alpha D galactose + ATP -> ADP + Alpha-D-Galactose 1-phosphate + H+  (cytosol)
   Genes: k141_32_42

22. Glutamine synthetase
   ATP + L-Glutamate + Ammonia -> ADP + L-Glutamine + Phosphate  (cytosol)
   Genes: k141_66_83

23. Glutamyl tRNA synthetase
   ATP + L-Glutamate + TRNA (Glu) -> AMP + L-Glutamyl-tRNA(Glu) + Diphosphate  (cytosol)
   Genes: k141_49_71

24. Glycine oxidase
   Glycine + H2O + O2 -> Glyoxylate + Hydrogen peroxide + H+ + Ammonia  (cytosol)
   Genes: k141_66_62

25. Glutaredoxin reductase, EC 1.8.4.2
   Glutaredoxin (oxidized) + 2 Reduced glutathione -> Glutaredoxin (reduced) + Oxidized glutathione  (cytosol)

26. Carboxylic acid dissociation
   H+ + Bicarbonate <-> Carbonic acid  (cytosol)
   Genes: none (spontaneous)

27. Histidinol dehydrogenase
   L-Histidinol + NAD+ -> 2 H+ + L-Histidinal + NADH  (cytosol)
   Genes: k141_39_4

28. Histidinal dehydrogenase
   H2O + L-Histidinal + NAD+ -> H+ + L-Histidine + NADH  (cytosol)
   Genes: k141_39_4

29. Hydroxymethylbilane synthase
   H2O + 4 Porphobilinogen -> 4 H+ + Hydroxymethylbilane + 4 Ammonia  (cytosol)

30. 2C-methyl-D-erythritol 2,4 cyclodiphosphate dehydratase (FRDX)
   2-C-methyl-D-erythritol 2,4-cyclodiphosphate + 2 Reduced ferredoxin + H+ -> 2 Oxidized ferredoxin + 1-hydroxy-2-methyl-2-(E)-butenyl 4-diphosphate + H2O  (cytosol)
   Genes: k141_7_32

31. NADH peroxidase, EC 1.11.1.1
   Hydrogen peroxide + H+ + NADH -> 2 H2O + NAD+  (cytosol)
   Genes: k141_48_25 or k141_67_34 or (k141_67_34 and k141_67_35)

32. NADH oxidase, EC 1.6.3.1, 1.6.3.3
   H+ + NADH + O2 -> Hydrogen peroxide + NAD+  (cytosol)
   Genes: k141_48_25

33. Prenyl transferase
   Farnesyl diphosphate + 4 Isopentenyl diphosphate -> All-trans-Heptaprenyl diphosphate + 4 Diphosphate  (cytosol)
   Genes: k141_12_34

34. L-threonine deaminase
   L-Threonine -> 2-Oxobutanoate + H+ + Ammonia  (cytosol)
   Genes: k141_22_22

35. Tryptophan synthase
   C'-(3-Indolyl)-glycerol 3-phosphate -> Glyceraldehyde 3-phosphate + Indole  (cytosol)
   Genes: k141_45_5 and k141_45_6

36. Tryptophan synthase
   Indole + L-Serine <-> H2O + L-Tryptophan  (cytosol)
   Genes: k141_45_5 and k141_45_6

37. Aromatic amino acid aminotransferase phenylalanine
   Indolepyruvate + L-Phenylalanine <-> Phenylpyruvate + L-Tryptophan  (cytosol)
   Genes: k141_67_21

38. Aromatic amino acid aminotransferase phenylalanine
   4-Methyl-2-oxopentanoate + L-Phenylalanine <-> L-Leucine + Phenylpyruvate  (cytosol)
   Genes: k141_67_21

39. Aromatic amino acid aminotransferase tryptophan
   4-Methyl-2-oxopentanoate + L-Tryptophan <-> Indolepyruvate + L-Leucine  (cytosol)
   Genes: k141_67_21

40. Aromatic amino acid aminotransferase tryptophan
   (S)-3-Methyl-2-oxopentanoate + L-Tryptophan <-> L-Isoleucine + Indolepyruvate  (cytosol)
   Genes: k141_67_21

41. Aromatic amino acid aminotransferase phenylalanine
   (S)-3-Methyl-2-oxopentanoate + L-Phenylalanine <-> L-Isoleucine + Phenylpyruvate  (cytosol)
   Genes: k141_67_21

42. Aromatic amino acid aminotransferase tyrosine
   (S)-3-Methyl-2-oxopentanoate + L-Tyrosine <-> 3-(4-Hydroxyphenyl)pyruvate + L-Isoleucine  (cytosol)
   Genes: k141_67_21

43. Aromatic amino acid aminotransferase tyrosine
   4-Methyl-2-oxopentanoate + L-Tyrosine <-> 3-(4-Hydroxyphenyl)pyruvate + L-Leucine  (cytosol)
   Genes: k141_67_21

44. Aromatic amino acid aminotransferase tyrosine
   Phenylpyruvate + L-Tyrosine <-> 3-(4-Hydroxyphenyl)pyruvate + L-Phenylalanine  (cytosol)
   Genes: k141_67_21

45. Aromatic amino acid aminotransferase tyrosine
   Indolepyruvate + L-Tyrosine <-> 3-(4-Hydroxyphenyl)pyruvate + L-Tryptophan  (cytosol)
   Genes: k141_67_21

46. L-phenylalanine oxidoreductase (decarboxylating)
   O2 + L-Phenylalanine -> CO2 + H2O + 2 Phenylacetamide  (cytosol)

47. Amidase
   H2O + 2 Phenylacetamide -> H+ + Ammonia + Phenylacetic acid  (cytosol)
   Genes: k141_58_18